lb-wt_transition_phaseContext_Model (extrevaro/e-merlin): tRNA charging
Organism: Pseudomonas putida KT2440
7 reactions and 6 genes.
The model file names no subsystems; reactions are grouped by the subsystem or pathway that their identifiers have in BiGG, VMH, KEGG or MetaCyc, so a group may be only a fragment of its pathway.

reaction | equation | compartment | EC | gene rule | PMID
HISTRS: Histidyl-tRNA synthetase | ATP C10H12N5O13P3 + L-Histidine + TRNA(His) → AMP C10H12N5O7P + L-Histidyl-tRNA(His) + Diphosphate | cytosol | 6.1.1.21 | PP_0854 | -
PROTRS: Prolyl-tRNA synthetase | ATP C10H12N5O13P3 + L-Proline + TRNA(Pro) → AMP C10H12N5O7P + Diphosphate + L-Prolyl-tRNA(Pro) | cytosol | 6.1.1.15 | PP_1205 | -
SERTRS: Seryl-tRNA synthetase | ATP C10H12N5O13P3 + TRNA(Ser) + L-Serine → AMP C10H12N5O7P + Diphosphate + L-Seryl-tRNA(Ser) | cytosol | 6.1.1.11 | PP_4000 | -
SERTRS2: Seryl-tRNA synthetase (selenocystein) | ATP C10H12N5O13P3 + TRNA(SeCys) + L-Serine → AMP C10H12N5O7P + Diphosphate + L-Seryl-tRNA(Sec) | cytosol | 6.1.1.11 | PP_4000 | -
SELCYSS: Selenocysteine synthase | Selenophosphate + L-Seryl-tRNA(Sec) → H+ + Phosphate + L-Selenocysteinyl-tRNA(Sec) | cytosol | 2.9.1.1 | PP_0493 | -
TRPTRS: Tryptophanyl-tRNA synthetase | ATP C10H12N5O13P3 + TRNA(Trp) + L-Tryptophan → AMP C10H12N5O7P + Diphosphate + L-Tryptophanyl-tRNA(Trp) | cytosol | 6.1.1.2 | PP_1311 | -
ALATRS: Alanyl-tRNA synthetase | L-Alanine + ATP C10H12N5O13P3 + TRNA(Ala) → L-Alanyl-tRNA(Ala) + AMP C10H12N5O7P + Diphosphate | cytosol | 6.1.1.7 | PP_4474 | -

Genes: PP_0854, PP_1205, PP_0493, PP_4000, PP_1311, PP_4474